Organism: Mus musculus
Category: Metabolic

Description:
A triglyceride (TG, triacylglycerol, TAG, or triacylglyceride) is an ester derived from glycerol and three fatty acids. Triglycerides are the main constituents of body fat in humans and other animals, as well as vegetable fat. They are also present in the blood to enable the bidirectional transference of adipose fat and blood glucose from the liver, and are a major component of human skin oils (Wikipedia). De novo biosynthesis of triglycerides is also known as the phosphatidic acid pathway, and it is mainly associated with the liver and adipose tissue. All membrane-localized enzymes are coloured dark green in the image. First, dihydroxyacetone phosphate (or glycerone phosphate) from glycolysis is used by the cytosolic enzyme glycerol-3-phosphate dehydrogenase [NAD(+)] to synthesize sn-glycerol 3-phosphate. Second, the mitochondrial outer membrane enzyme glycerol-3-phosphate acyltransferase esterifies an acyl-group to the sn-1 position of sn-glycerol 3-phosphate to form 1-acyl-sn-glycerol 3-phosphate (lysophosphatidic acid or LPA). The next three steps are localized to the endoplasmic reticulum membrane. The enzyme 1-acyl-sn-glycerol-3-phosphate acyltransferase converts LPA into phosphatidic acid (1,2-diacyl-sn-glycerol 3-phosphate) by esterifying an acyl-group to the sn-2 position of the glycerol backbone. Next, magnesium-dependent phosphatidate phosphatase catalyzes the conversion of phosphatidic acid into diacylglycerol. Last, the enzyme diacylglycerol O-acyltransferase synthesizes triacylglycerol from diacylglycerol and a fatty acyl-CoA.

Proteins:
Diacylglycerol O-acyltransferase 1 (Dgat1, Q9Z2A7); Glycerol-3-phosphate acyltransferase 1, mitochondrial (Gpam, Q61586); Phosphatidate phosphatase LPIN1 (Lpin1, Q91ZP3); 1-acyl-sn-glycerol-3-phosphate acyltransferase beta (Agpat2, Q8K3K7); Glycerol-3-phosphate dehydrogenase [NAD(+)], cytoplasmic (Gpd1, P13707)

Metabolites:
Coenzyme A; DG(10:0/i-19:0/0:0); Decanoyl-CoA; Dihydroxyacetone phosphate; Glycerol 3-phosphate; Hydrogen Ion; Isoheneicosanoyl-CoA; Isononadecanoyl-CoA; LPA(10:0/0:0); NAD; NADH; PA(10:0/i-19:0); Phosphate; TG(10:0/i-19:0/i-21:0); Water

Reactions and transport:
1. NADH + Dihydroxyacetone phosphate + Hydrogen Ion => NAD + Glycerol 3-phosphate; catalysed by Glycerol-3-phosphate dehydrogenase [NAD(+)], cytoplasmic (Gpd1)
2. Decanoyl-CoA + Glycerol 3-phosphate => Coenzyme A + LPA(10:0/0:0); catalysed by Glycerol-3-phosphate acyltransferase 1, mitochondrial (Gpam)
3. Transport: LPA(10:0/0:0) [Mitochondrial Outer Membrane] => LPA(10:0/0:0) [Endoplasmic Reticulum Membrane]
4. LPA(10:0/0:0) + Isononadecanoyl-CoA => Coenzyme A + PA(10:0/i-19:0); catalysed by 1-acyl-sn-glycerol-3-phosphate acyltransferase beta (Agpat2)
5. PA(10:0/i-19:0) + Water => DG(10:0/i-19:0/0:0) + Phosphate; catalysed by Phosphatidate phosphatase LPIN1 (Lpin1)
6. DG(10:0/i-19:0/0:0) + Isoheneicosanoyl-CoA => Coenzyme A + TG(10:0/i-19:0/i-21:0); catalysed by Diacylglycerol O-acyltransferase 1 (Dgat1)

Linked pathways:
Glycolysis via Dihydroxyacetone phosphate

Pathway: De Novo Triacylglycerol Biosynthesis TG(10:0/i-19:0/i-21:0) (SMP0101597, PW102637)